Tyrosine metabolism in Rivularia sp. PCC 7116
Subsystem of Path2Models BMID000000142646, a genome-scale metabolic model of Rivularia sp. PCC 7116. It holds 14 reactions and 8 genes.
The model assigns no subsystems; reactions are grouped by the KEGG pathway of their KEGG reaction, so a group may be only a fragment of its pathway. Arrows are two-way because the pipeline did not curate directions.

1. 4-Hydroxyphenylpyruvate:oxygen oxidoreductase (hydroxylating,decarboxylating), EC 1.13.11.27
   CO(2) + homogentisate <=> 3-(4-hydroxyphenyl)pyruvate + dioxygen  (intracellular)
   Genes: Riv7116_5299

2. L-tyrosine:2-oxoglutarate aminotransferase, EC 2.6.1.1, 2.6.1.5, 2.6.1.57, 2.6.1.9
   2-oxoglutarate + L-tyrosine zwitterion <=> 3-(4-hydroxyphenyl)pyruvate + L-glutamate  (intracellular)
   Genes: Riv7116_4393 or Riv7116_0571 or Riv7116_0709

3. L-Tyrosine:oxygen oxidoreductase (deaminating), EC 1.4.3.2
   H(+) + H2O + dioxygen + L-tyrosine zwitterion <=> H(+) + NH4(+) + 3-(4-hydroxyphenyl)pyruvate + hydrogen peroxide  (intracellular)
   Genes: Riv7116_0571 or Riv7116_0709 or Riv7116_4393

4. L-tyrosine:pyruvate aminotransferase, EC 2.6.1.58
   pyruvate + L-tyrosine zwitterion <=> 3-(4-hydroxyphenyl)pyruvate + L-alanine zwitterion  (intracellular)
   Genes: Riv7116_0571 or Riv7116_0709 or Riv7116_4393

5. L-Normetanephrine:oxygen oxidoreductase (deaminating) (copper-containing), EC 1.4.3.4
   H2O + dioxygen + L-Normetanephrine <=> NH4(+) + 3-methoxy-4-hydroxyphenylglycolaldehyde + hydrogen peroxide  (intracellular)
   Genes: Riv7116_3973 or Riv7116_5233

6. L-Metanephrine:oxygen oxidoreductase (deaminating) (flavin-containing), EC 1.4.3.4
   H(+) + H2O + dioxygen + Metanephrine <=> H(+) + 3-methoxy-4-hydroxyphenylglycolaldehyde + hydrogen peroxide + methylammonium  (intracellular)
   Genes: Riv7116_3973 or Riv7116_5233

7. 4-[(1R)-1-Hydroxy-2-(methylamino)ethyl]-1,2-benzenediol:oxygen oxidoreductase(deaminating)(flavin-containing), EC 1.4.3.4
   H2O + R-adrenaline + dioxygen <=> 3,4-dihydroxymandelaldehyde + hydrogen peroxide + methylammonium  (intracellular)
   Genes: Riv7116_3973 or Riv7116_5233

8. 4-[(1R)-2-Amino-1-hydroxyethyl]-1,2-benzenediol:oxygen oxidoreductase(deaminating)(flavin-containing), EC 1.4.3.4
   H(+) + H2O + dioxygen + noradrenaline <=> H(+) + NH4(+) + 3,4-dihydroxymandelaldehyde + hydrogen peroxide  (intracellular)
   Genes: Riv7116_3973 or Riv7116_5233

9. 3,4-dihydroxyphenylethyleneglycol:NAD+ oxidoreductase, EC 1.1.1.1
   3,4-dihydroxyphenylethyleneglycol + NAD(+) <=> H(+) + NADH(2-) + 3,4-dihydroxymandelaldehyde  (intracellular)
   Genes: Riv7116_2024

10. Succinate-semialdehyde:NAD+ oxidoreductase, EC 1.2.1.16, 1.2.1.24
   2 H(+) + NADH(2-) + succinate(2-) <=> 4-oxobutanoate + H2O + NAD(+)  (intracellular)
   Genes: Riv7116_4054

11. Succinate-semialdehyde:NADP+ oxidoreductase, EC 1.2.1.16, 1.2.1.79
   2 H(+) + succinate(2-) + NADPH <=> 4-oxobutanoate + H2O + NADP(+)  (intracellular)
   Genes: Riv7116_4054

12. 4-(2-Aminoethyl)-1,2-benzenediol:oxygen oxidoreductase(deaminating)(flavin-containing), EC 1.4.3.21, 1.4.3.4, 1.4.3.6, 1.4.9.2
   H2O + dopamine + dioxygen <=> 3,4-dihydroxyphenylacetaldehyde + NH4(+) + hydrogen peroxide  (intracellular)
   Genes: Riv7116_3973 or Riv7116_5233

13. 3-Methoxytyramine:oxygen oxidoreductase (deaminating) (copper-containing), EC 1.4.3.4
   H2O + 3-methoxytyramine + dioxygen <=> NH4(+) + hydrogen peroxide + (4-hydroxy-3-methoxyphenyl)acetaldehyde  (intracellular)
   Genes: Riv7116_3973 or Riv7116_5233

14. Tyramine:oxygen oxidoreductase(deaminating)(flavin-containing), EC 1.4.3.21, 1.4.3.22, 1.4.3.4, 1.4.3.6, 1.4.9.2
   H2O + dioxygen + tyramine <=> NH4(+) + hydrogen peroxide + (4-hydroxyphenyl)acetaldehyde  (intracellular)
   Genes: Riv7116_3973 or Riv7116_5233

Genes: Riv7116_5299, Riv7116_4054, Riv7116_3973, Riv7116_5233, Riv7116_2024, Riv7116_4393, Riv7116_0571, Riv7116_0709